Metabolic pathways - Methylomarinum roseum (part 1 of 7)
KEGG pathway mech01100
Organism: Methylomarinum roseum (Prokaryotes > Bacteria > other Gammaproteobacteria > Methylomarinum)
The steps and any description are KEGG's general ones. This genome's genes are matched to them by orthology.
Class: Pathway map

## Fatty acid biosynthesis, elongation (module M00083, complete in this genome)
(1) Acetyl-[acyl-carrier protein] + Malonyl-[acyl-carrier protein] <=> Acetoacetyl-[acp]. Acetyl-[acyl-carrier protein] + Malonyl-[acyl-carrier protein] <=> Acetoacetyl-[acp] + CO2 + Acyl-carrier protein (R04355, EC 2.3.1.179, 2.3.1.41). Catalysed by 3-oxoacyl-[acyl-carrier-protein] synthase I: Q9L42_005745, fabB (Q9L42_012180); 3-oxoacyl-[acyl-carrier-protein] synthase II: Q9L42_005760, fabF (Q9L42_017075).
(2) Acetoacetyl-[acp] <=> (3R)-3-Hydroxybutanoyl-[acyl-carrier protein]. (3R)-3-Hydroxybutanoyl-[acyl-carrier protein] + NADP+ <=> Acetoacetyl-[acp] + NADPH + H+ (R04533, EC 1.1.1.100). Catalysed by 3-oxoacyl-[acyl-carrier protein] reductase: fabG (Q9L42_005755), fabG (Q9L42_017085).
(3) (3R)-3-Hydroxybutanoyl-[acyl-carrier protein] <=> But-2-enoyl-[acyl-carrier protein]. (3R)-3-Hydroxybutanoyl-[acyl-carrier protein] <=> But-2-enoyl-[acyl-carrier protein] + H2O (R04428, EC 4.2.1.59). Catalysed by 3-hydroxyacyl-[acyl-carrier protein] dehydratase / trans-2-decenoyl-[acyl-carrier protein] isomerase: fabA (Q9L42_012175); 3-hydroxyacyl-[acyl-carrier-protein] dehydratase: fabZ (Q9L42_011335).
(4) But-2-enoyl-[acyl-carrier protein] <=> Butyryl-[acp]. Butyryl-[acp] + NAD+ <=> But-2-enoyl-[acyl-carrier protein] + NADH + H+ (R04429, EC 1.3.1.9). Catalysed by enoyl-[acyl-carrier protein] reductase I: Q9L42_007995. Alternatively: Butyryl-[acp] + NADP+ <=> But-2-enoyl-[acyl-carrier protein] + NADPH + H+ (R04430, EC 1.3.1.10). Catalysed by enoyl-[acyl-carrier protein] reductase I: Q9L42_007995.
(5) Butyryl-[acp] + Malonyl-[acyl-carrier protein] <=> 3-Oxohexanoyl-[acp]. Butyryl-[acp] + Malonyl-[acyl-carrier protein] <=> 3-Oxohexanoyl-[acp] + CO2 + Acyl-carrier protein (R04952, EC 2.3.1.179, 2.3.1.41). Catalysed by 3-oxoacyl-[acyl-carrier-protein] synthase I: Q9L42_005745, fabB; 3-oxoacyl-[acyl-carrier-protein] synthase II: Q9L42_005760, fabF.
(6) 3-Oxohexanoyl-[acp] <=> (3R)-3-Hydroxyhexanoyl-[acyl-carrier protein]. (3R)-3-Hydroxyhexanoyl-[acyl-carrier protein] + NADP+ <=> 3-Oxohexanoyl-[acp] + NADPH + H+ (R04953, EC 1.1.1.100). Catalysed by 3-oxoacyl-[acyl-carrier protein] reductase: fabG.
(7) (3R)-3-Hydroxyhexanoyl-[acyl-carrier protein] <=> trans-Hex-2-enoyl-[acp]. (3R)-3-Hydroxyhexanoyl-[acyl-carrier protein] <=> trans-Hex-2-enoyl-[acp] + H2O (R04954, EC 4.2.1.59). Catalysed by 3-hydroxyacyl-[acyl-carrier protein] dehydratase / trans-2-decenoyl-[acyl-carrier protein] isomerase: fabA; 3-hydroxyacyl-[acyl-carrier-protein] dehydratase: fabZ.
(8) trans-Hex-2-enoyl-[acp] <=> Hexanoyl-[acp]. Hexanoyl-[acp] + NAD+ <=> trans-Hex-2-enoyl-[acp] + NADH + H+ (R04955, EC 1.3.1.9). Catalysed by enoyl-[acyl-carrier protein] reductase I: Q9L42_007995. Alternatively: Hexanoyl-[acp] + NADP+ <=> trans-Hex-2-enoyl-[acp] + NADPH + H+ (R04956, EC 1.3.1.10). Catalysed by enoyl-[acyl-carrier protein] reductase I: Q9L42_007995.
(9) Hexanoyl-[acp] + Malonyl-[acyl-carrier protein] <=> 3-Oxooctanoyl-[acp]. Hexanoyl-[acp] + Malonyl-[acyl-carrier protein] <=> 3-Oxooctanoyl-[acp] + CO2 + Acyl-carrier protein (R04957, EC 2.3.1.179, 2.3.1.41). Catalysed by 3-oxoacyl-[acyl-carrier-protein] synthase I: Q9L42_005745, fabB; 3-oxoacyl-[acyl-carrier-protein] synthase II: Q9L42_005760, fabF.
(10) 3-Oxooctanoyl-[acp] <=> (3R)-3-Hydroxyoctanoyl-[acyl-carrier protein]. (3R)-3-Hydroxyoctanoyl-[acyl-carrier protein] + NADP+ <=> 3-Oxooctanoyl-[acp] + NADPH + H+ (R04536, EC 1.1.1.100). Catalysed by 3-oxoacyl-[acyl-carrier protein] reductase: fabG.
(11) (3R)-3-Hydroxyoctanoyl-[acyl-carrier protein] <=> trans-Oct-2-enoyl-[acp]. (3R)-3-Hydroxyoctanoyl-[acyl-carrier protein] <=> trans-Oct-2-enoyl-[acp] + H2O (R04537, EC 4.2.1.59). Catalysed by 3-hydroxyacyl-[acyl-carrier protein] dehydratase / trans-2-decenoyl-[acyl-carrier protein] isomerase: fabA; 3-hydroxyacyl-[acyl-carrier-protein] dehydratase: fabZ.
(12) trans-Oct-2-enoyl-[acp] <=> Octanoyl-[acp]. Octanoyl-[acp] + NAD+ <=> trans-Oct-2-enoyl-[acp] + NADH + H+ (R04958, EC 1.3.1.9). Catalysed by enoyl-[acyl-carrier protein] reductase I: Q9L42_007995. Alternatively: Octanoyl-[acp] + NADP+ <=> trans-Oct-2-enoyl-[acp] + NADPH + H+ (R04959, EC 1.3.1.10). Catalysed by enoyl-[acyl-carrier protein] reductase I: Q9L42_007995.
(13) Octanoyl-[acp] + Malonyl-[acyl-carrier protein] <=> 3-Oxodecanoyl-[acp]. Octanoyl-[acp] + Malonyl-[acyl-carrier protein] <=> 3-Oxodecanoyl-[acp] + CO2 + Acyl-carrier protein (R04960, EC 2.3.1.179, 2.3.1.41). Catalysed by 3-oxoacyl-[acyl-carrier-protein] synthase I: Q9L42_005745, fabB; 3-oxoacyl-[acyl-carrier-protein] synthase II: Q9L42_005760, fabF.
(14) 3-Oxodecanoyl-[acp] <=> (3R)-3-Hydroxydecanoyl-[acyl-carrier protein]. (3R)-3-Hydroxydecanoyl-[acyl-carrier protein] + NADP+ <=> 3-Oxodecanoyl-[acp] + NADPH (R04534, EC 1.1.1.100). Catalysed by 3-oxoacyl-[acyl-carrier protein] reductase: fabG.
(15) (3R)-3-Hydroxydecanoyl-[acyl-carrier protein] <=> trans-Dec-2-enoyl-[acp]. (3R)-3-Hydroxydecanoyl-[acyl-carrier protein] <=> trans-Dec-2-enoyl-[acp] + H2O (R04535, EC 4.2.1.59). Catalysed by 3-hydroxyacyl-[acyl-carrier protein] dehydratase / trans-2-decenoyl-[acyl-carrier protein] isomerase: fabA; 3-hydroxyacyl-[acyl-carrier-protein] dehydratase: fabZ.
(16) trans-Dec-2-enoyl-[acp] <=> Decanoyl-[acp]. Decanoyl-[acp] + NAD+ <=> trans-Dec-2-enoyl-[acp] + NADH + H+ (R04961, EC 1.3.1.9). Catalysed by enoyl-[acyl-carrier protein] reductase I: Q9L42_007995. Alternatively: Decanoyl-[acp] + NADP+ <=> trans-Dec-2-enoyl-[acp] + NADPH + H+ (R04962, EC 1.3.1.10). Catalysed by enoyl-[acyl-carrier protein] reductase I: Q9L42_007995.
(17) Decanoyl-[acp] + Malonyl-[acyl-carrier protein] <=> 3-Oxododecanoyl-[acp]. Decanoyl-[acp] + Malonyl-[acyl-carrier protein] <=> 3-Oxododecanoyl-[acp] + CO2 + Acyl-carrier protein (R04963, EC 2.3.1.179, 2.3.1.41). Catalysed by 3-oxoacyl-[acyl-carrier-protein] synthase I: Q9L42_005745, fabB; 3-oxoacyl-[acyl-carrier-protein] synthase II: Q9L42_005760, fabF.
(18) 3-Oxododecanoyl-[acp] <=> (3R)-3-Hydroxydodecanoyl-[acyl-carrier protein]. (3R)-3-Hydroxydodecanoyl-[acyl-carrier protein] + NADP+ <=> 3-Oxododecanoyl-[acp] + NADPH + H+ (R04964, EC 1.1.1.100). Catalysed by 3-oxoacyl-[acyl-carrier protein] reductase: fabG.
(19) (3R)-3-Hydroxydodecanoyl-[acyl-carrier protein] <=> trans-Dodec-2-enoyl-[acp]. (3R)-3-Hydroxydodecanoyl-[acyl-carrier protein] <=> trans-Dodec-2-enoyl-[acp] + H2O (R04965, EC 4.2.1.59). Catalysed by 3-hydroxyacyl-[acyl-carrier protein] dehydratase / trans-2-decenoyl-[acyl-carrier protein] isomerase: fabA; 3-hydroxyacyl-[acyl-carrier-protein] dehydratase: fabZ.
(20) trans-Dodec-2-enoyl-[acp] <=> Dodecanoyl-[acyl-carrier protein]. Dodecanoyl-[acyl-carrier protein] + NAD+ <=> trans-Dodec-2-enoyl-[acp] + NADH + H+ (R04724, EC 1.3.1.9). Catalysed by enoyl-[acyl-carrier protein] reductase I: Q9L42_007995. Alternatively: Dodecanoyl-[acyl-carrier protein] + NADP+ <=> trans-Dodec-2-enoyl-[acp] + NADPH + H+ (R04725, EC 1.3.1.10). Catalysed by enoyl-[acyl-carrier protein] reductase I: Q9L42_007995.
(21) Dodecanoyl-[acyl-carrier protein] + Malonyl-[acyl-carrier protein] <=> 3-Oxotetradecanoyl-[acp]. Dodecanoyl-[acyl-carrier protein] + Malonyl-[acyl-carrier protein] <=> 3-Oxotetradecanoyl-[acp] + CO2 + Acyl-carrier protein (R04726, EC 2.3.1.179, 2.3.1.41). Catalysed by 3-oxoacyl-[acyl-carrier-protein] synthase I: Q9L42_005745, fabB; 3-oxoacyl-[acyl-carrier-protein] synthase II: Q9L42_005760, fabF.
(22) 3-Oxotetradecanoyl-[acp] <=> (3R)-3-Hydroxytetradecanoyl-[acyl-carrier protein]. (3R)-3-Hydroxytetradecanoyl-[acyl-carrier protein] + NADP+ <=> 3-Oxotetradecanoyl-[acp] + NADPH + H+ (R04566, EC 1.1.1.100). Catalysed by 3-oxoacyl-[acyl-carrier protein] reductase: fabG.
(23) (3R)-3-Hydroxytetradecanoyl-[acyl-carrier protein] <=> trans-Tetradec-2-enoyl-[acp]. (3R)-3-Hydroxytetradecanoyl-[acyl-carrier protein] <=> trans-Tetradec-2-enoyl-[acp] + H2O (R04568, EC 4.2.1.59). Catalysed by 3-hydroxyacyl-[acyl-carrier protein] dehydratase / trans-2-decenoyl-[acyl-carrier protein] isomerase: fabA; 3-hydroxyacyl-[acyl-carrier-protein] dehydratase: fabZ.
(24) trans-Tetradec-2-enoyl-[acp] <=> Tetradecanoyl-[acp]. Tetradecanoyl-[acp] + NAD+ <=> trans-Tetradec-2-enoyl-[acp] + NADH + H+ (R04966, EC 1.3.1.9). Catalysed by enoyl-[acyl-carrier protein] reductase I: Q9L42_007995. Alternatively: Tetradecanoyl-[acp] + NADP+ <=> trans-Tetradec-2-enoyl-[acp] + NADPH + H+ (R04967, EC 1.3.1.10). Catalysed by enoyl-[acyl-carrier protein] reductase I: Q9L42_007995.
(25) Tetradecanoyl-[acp] + Malonyl-[acyl-carrier protein] <=> 3-Oxohexadecanoyl-[acp]. Tetradecanoyl-[acp] + Malonyl-[acyl-carrier protein] <=> 3-Oxohexadecanoyl-[acp] + CO2 + Acyl-carrier protein (R04968, EC 2.3.1.179, 2.3.1.41). Catalysed by 3-oxoacyl-[acyl-carrier-protein] synthase I: Q9L42_005745, fabB; 3-oxoacyl-[acyl-carrier-protein] synthase II: Q9L42_005760, fabF.
(26) 3-Oxohexadecanoyl-[acp] <=> (3R)-3-Hydroxypalmitoyl-[acyl-carrier protein]. (3R)-3-Hydroxypalmitoyl-[acyl-carrier protein] + NADP+ <=> 3-Oxohexadecanoyl-[acp] + NADPH + H+ (R04543, EC 1.1.1.100). Catalysed by 3-oxoacyl-[acyl-carrier protein] reductase: fabG.
(27) (3R)-3-Hydroxypalmitoyl-[acyl-carrier protein] <=> trans-Hexadec-2-enoyl-[acp]. (3R)-3-Hydroxypalmitoyl-[acyl-carrier protein] <=> trans-Hexadec-2-enoyl-[acp] + H2O (R04544, EC 4.2.1.59). Catalysed by 3-hydroxyacyl-[acyl-carrier protein] dehydratase / trans-2-decenoyl-[acyl-carrier protein] isomerase: fabA; 3-hydroxyacyl-[acyl-carrier-protein] dehydratase: fabZ.
(28) trans-Hexadec-2-enoyl-[acp] <=> Hexadecanoyl-[acp]. Hexadecanoyl-[acp] + NAD+ <=> trans-Hexadec-2-enoyl-[acp] + NADH + H+ (R04969, EC 1.3.1.9). Catalysed by enoyl-[acyl-carrier protein] reductase I: Q9L42_007995. Alternatively: Hexadecanoyl-[acp] + NADP+ <=> trans-Hexadec-2-enoyl-[acp] + NADPH + H+ (R04970, EC 1.3.1.10). Catalysed by enoyl-[acyl-carrier protein] reductase I: Q9L42_007995.

## Citrate cycle (TCA cycle, Krebs cycle) (module M00009, complete in this genome)
(1) Acetyl-CoA + Oxaloacetate <=> Citrate. Citrate + CoA <=> Acetyl-CoA + H2O + Oxaloacetate (R00351, EC 2.3.3.1). Catalysed by citrate synthase: Q9L42_006490, gltA (Q9L42_012230), Q9L42_012805, gltA (Q9L42_013240).
(2) Citrate <=> Isocitrate. Citrate <=> cis-Aconitate + H2O (R01325, EC 4.2.1.3). Catalysed by aconitate hydratase 2 / 2-methylisocitrate dehydratase: acnB (Q9L42_012880); aconitate hydratase A / 2-methylisocitrate dehydratase: acnA (Q9L42_002860), Q9L42_015805. Then: Isocitrate <=> cis-Aconitate + H2O (R01900, EC 4.2.1.3). Catalysed by aconitate hydratase 2 / 2-methylisocitrate dehydratase: acnB; aconitate hydratase A / 2-methylisocitrate dehydratase: acnA, Q9L42_015805. Alternatively: Citrate <=> Isocitrate (R01324, EC 4.2.1.3). Catalysed by aconitate hydratase 2 / 2-methylisocitrate dehydratase: acnB; aconitate hydratase A / 2-methylisocitrate dehydratase: acnA, Q9L42_015805.
(3) Isocitrate <=> 2-Oxoglutarate. Isocitrate + NADP+ <=> Oxalosuccinate + NADPH + H+ (R01899, EC 1.1.1.42). Catalysed by isocitrate dehydrogenase: icd (Q9L42_012865). Then: Oxalosuccinate <=> 2-Oxoglutarate + CO2 (R00268, EC 1.1.1.42). Catalysed by isocitrate dehydrogenase: icd. Alternatively: Isocitrate + NADP+ <=> 2-Oxoglutarate + CO2 + NADPH + H+ (R00267, EC 1.1.1.42). Catalysed by isocitrate dehydrogenase: icd. Alternatively: Isocitrate + NAD+ <=> 2-Oxoglutarate + CO2 + NADH + H+ (R00709, EC 1.1.1.41). Catalysed by isocitrate dehydrogenase (NAD+): Q9L42_012870.
(4) 2-Oxoglutarate + Enzyme N6-(lipoyl)lysine => [Dihydrolipoyllysine-residue succinyltransferase] S-succinyldihydrolipoyllysine. 2-Oxoglutarate + Thiamin diphosphate <=> 3-Carboxy-1-hydroxypropyl-ThPP + CO2 (R00621, EC 1.2.4.2). Catalysed by 2-oxoglutarate dehydrogenase E1 component: Q9L42_017425. Then: 3-Carboxy-1-hydroxypropyl-ThPP + Enzyme N6-(lipoyl)lysine <=> [Dihydrolipoyllysine-residue succinyltransferase] S-succinyldihydrolipoyllysine + Thiamin diphosphate (R03316, EC 1.2.4.2). Catalysed by 2-oxoglutarate dehydrogenase E1 component: Q9L42_017425. Alternatively: 2-Oxoglutarate + Enzyme N6-(lipoyl)lysine <=> [Dihydrolipoyllysine-residue succinyltransferase] S-succinyldihydrolipoyllysine + CO2 (R01700, EC 1.2.4.2). Catalysed by 2-oxoglutarate dehydrogenase E1 component: Q9L42_017425.
(5) [Dihydrolipoyllysine-residue succinyltransferase] S-succinyldihydrolipoyllysine => Succinyl-CoA + Enzyme N6-(dihydrolipoyl)lysine. Succinyl-CoA + Enzyme N6-(dihydrolipoyl)lysine <=> CoA + [Dihydrolipoyllysine-residue succinyltransferase] S-succinyldihydrolipoyllysine (R02570, EC 2.3.1.61). Catalysed by 2-oxoglutarate dehydrogenase E2 component (dihydrolipoamide succinyltransferase): odhB (Q9L42_017430).
(6) Enzyme N6-(dihydrolipoyl)lysine <=> Enzyme N6-(lipoyl)lysine. Enzyme N6-(dihydrolipoyl)lysine + NAD+ <=> Enzyme N6-(lipoyl)lysine + NADH + H+ (R07618, EC 1.8.1.4). Catalysed by dihydrolipoyl dehydrogenase: Q9L42_001000, lpdA (Q9L42_009205), lpdA (Q9L42_017435).
(7) Succinyl-CoA <=> Succinate. ATP + Succinate + CoA <=> ADP + Orthophosphate + Succinyl-CoA (R00405, EC 6.2.1.5). Catalysed by succinyl-CoA synthetase alpha subunit: sucD (Q9L42_002380); succinyl-CoA synthetase beta subunit: sucC (Q9L42_002385).
(8) Succinate <=> Fumarate. Quinone + Succinate <=> Hydroquinone + Fumarate (R02164, EC 1.3.5.1). Catalysed by succinate dehydrogenase flavoprotein subunit: sdhA (Q9L42_012830); succinate dehydrogenase iron-sulfur subunit: Q9L42_012835; succinate dehydrogenase cytochrome b subunit: sdhC (Q9L42_012820); succinate dehydrogenase membrane anchor subunit: sdhD (Q9L42_012825).
(9) Fumarate <=> (S)-Malate. (S)-Malate <=> Fumarate + H2O (R01082, EC 4.2.1.2). Catalysed by fumarate hydratase, class I: Q9L42_006630; fumarate hydratase, class II: fumC (Q9L42_002865).
(10) (S)-Malate <=> Oxaloacetate. (S)-Malate + NAD+ <=> Oxaloacetate + NADH + H+ (R00342, EC 1.1.1.37). Catalysed by malate dehydrogenase: Q9L42_001140.

## Tetrahydrofolate biosynthesis, GTP => THF (module M00126, complete in this genome)
(1) GTP <=> Formamidopyrimidine nucleoside triphosphate. GTP + H2O <=> Formamidopyrimidine nucleoside triphosphate (R00428, EC 3.5.4.16). Catalysed by GTP cyclohydrolase IA: folE (Q9L42_015585).
(2) Formamidopyrimidine nucleoside triphosphate <=> 2,5-Diaminopyrimidine nucleoside triphosphate. Formamidopyrimidine nucleoside triphosphate + H2O <=> 2,5-Diaminopyrimidine nucleoside triphosphate + Formate (R05046, EC 3.5.4.16). Catalysed by GTP cyclohydrolase IA: folE.
(3) 2,5-Diaminopyrimidine nucleoside triphosphate <=> 2,5-Diamino-6-(5'-triphosphoryl-3',4'-trihydroxy-2'-oxopentyl)-amino-4-oxopyrimidine (R05048, EC 3.5.4.16). Catalysed by GTP cyclohydrolase IA: folE.
(4) 2,5-Diamino-6-(5'-triphosphoryl-3',4'-trihydroxy-2'-oxopentyl)-amino-4-oxopyrimidine <=> 7,8-Dihydroneopterin 3'-triphosphate. 7,8-Dihydroneopterin 3'-triphosphate + H2O <=> 2,5-Diamino-6-(5'-triphosphoryl-3',4'-trihydroxy-2'-oxopentyl)-amino-4-oxopyrimidine (R04639, EC 3.5.4.16). Catalysed by GTP cyclohydrolase IA: folE.
(5) 7,8-Dihydroneopterin 3'-triphosphate <=> Dihydroneopterin phosphate. Reaction R04638. No gene is listed for this step.
(6) Dihydroneopterin phosphate <=> 7,8-Dihydroneopterin. Reaction R04621. No gene is listed for this step.
- Alternative to steps 5-6: 7,8-Dihydroneopterin 3'-triphosphate <=> 7,8-Dihydroneopterin. 7,8-Dihydroneopterin 3'-triphosphate + 3 H2O <=> 7,8-Dihydroneopterin + 3 Orthophosphate (R04620, EC 3.1.3.1). Catalysed by alkaline phosphatase: Q9L42_012370.
(7) 7,8-Dihydroneopterin <=> 6-(Hydroxymethyl)-7,8-dihydropterin. 7,8-Dihydroneopterin <=> Glycolaldehyde + 6-(Hydroxymethyl)-7,8-dihydropterin (R03504, EC 4.1.2.25). Catalysed by 7,8-dihydroneopterin aldolase/epimerase/oxygenase: folB (Q9L42_004855).
(8) 6-(Hydroxymethyl)-7,8-dihydropterin <=> 6-Hydroxymethyl-7,8-dihydropterin diphosphate. ATP + 6-(Hydroxymethyl)-7,8-dihydropterin <=> AMP + 6-Hydroxymethyl-7,8-dihydropterin diphosphate (R03503, EC 2.7.6.3). Catalysed by 2-amino-4-hydroxy-6-hydroxymethyldihydropteridine diphosphokinase: folK (Q9L42_004850), folK (Q9L42_006800).
(9) From the product of step 7: 6-(Hydroxymethyl)-7,8-dihydropterin <=> Dihydropteroate. 6-(Hydroxymethyl)-7,8-dihydropterin + 4-Aminobenzoate <=> Dihydropteroate + H2O (R03066, EC 2.5.1.15). Catalysed by dihydropteroate synthase: folP (Q9L42_015775).
(10) From the product of step 8: 6-Hydroxymethyl-7,8-dihydropterin diphosphate <=> Dihydropteroate. 6-Hydroxymethyl-7,8-dihydropterin diphosphate + 4-Aminobenzoate <=> Diphosphate + Dihydropteroate (R03067, EC 2.5.1.15). Catalysed by dihydropteroate synthase: folP.
(11) Dihydropteroate <=> Dihydrofolate. ATP + Dihydropteroate + L-Glutamate <=> ADP + Orthophosphate + Dihydrofolate (R02237, EC 6.3.2.12, 6.3.2.17). Catalysed by dihydrofolate synthase / folylpolyglutamate synthase: folC (Q9L42_011685).
(12) Dihydrofolate <=> Tetrahydrofolate. Tetrahydrofolate + NAD+ <=> Dihydrofolate + NADH + H+ (R00936, EC 1.5.1.3). Catalysed by dihydrofolate reductase: folA (Q9L42_003545). Alternatively: Tetrahydrofolate + NADP+ <=> Dihydrofolate + NADPH + H+ (R00939, EC 1.5.1.3). Catalysed by dihydrofolate reductase: folA.

## Pentose phosphate pathway (Pentose phosphate cycle) (module M00004, complete in this genome)
(1) beta-D-Glucose 6-phosphate <=> D-Glucono-1,5-lactone 6-phosphate. beta-D-Glucose 6-phosphate + NADP+ <=> D-Glucono-1,5-lactone 6-phosphate + NADPH + H+ (R02736, EC 1.1.1.363, 1.1.1.49). Catalysed by glucose-6-phosphate 1-dehydrogenase: zwf (Q9L42_008265), zwf (Q9L42_008305), zwf (Q9L42_013410). Alternatively: beta-D-Glucose 6-phosphate + NAD+ <=> D-Glucono-1,5-lactone 6-phosphate + NADH + H+ (R10907, EC 1.1.1.363). Catalysed by glucose-6-phosphate 1-dehydrogenase: zwf.
(2) D-Glucono-1,5-lactone 6-phosphate <=> 6-Phospho-D-gluconate. D-Glucono-1,5-lactone 6-phosphate + H2O <=> 6-Phospho-D-gluconate (R02035, EC 3.1.1.31). Catalysed by 6-phosphogluconolactonase: pgl (Q9L42_008300).
(3) 6-Phospho-D-gluconate <=> D-Ribulose 5-phosphate. 6-Phospho-D-gluconate + NADP+ <=> D-Ribulose 5-phosphate + CO2 + NADPH + H+ (R01528, EC 1.1.1.44). Catalysed by 6-phosphogluconate dehydrogenase: gnd (Q9L42_008260), gnd (Q9L42_013405). Alternatively: 6-Phospho-D-gluconate + NAD+ <=> D-Ribulose 5-phosphate + CO2 + NADH + H+ (R10221, EC 1.1.1.343). Catalysed by 6-phosphogluconate dehydrogenase: gnd.
(4) D-Ribulose 5-phosphate <=> D-Xylulose 5-phosphate (R01529, EC 5.1.3.1). Catalysed by ribulose-phosphate 3-epimerase: rpe (Q9L42_018845).
(5) From the product of step 3: D-Ribulose 5-phosphate <=> D-Ribose 5-phosphate. D-Ribose 5-phosphate <=> D-Ribulose 5-phosphate (R01056, EC 5.3.1.6). Catalysed by ribose 5-phosphate isomerase A: rpiA (Q9L42_002425), rpiA (Q9L42_009225).
(6) D-Ribose 5-phosphate + D-Xylulose 5-phosphate <=> Sedoheptulose 7-phosphate + D-Glyceraldehyde 3-phosphate. Sedoheptulose 7-phosphate + D-Glyceraldehyde 3-phosphate <=> D-Ribose 5-phosphate + D-Xylulose 5-phosphate (R01641, EC 2.2.1.1). Catalysed by transketolase: tkt (Q9L42_005940), tkt (Q9L42_008360).
(7) Sedoheptulose 7-phosphate + D-Glyceraldehyde 3-phosphate <=> D-Erythrose 4-phosphate + D-Fructose 6-phosphate (R08575, EC 2.2.1.2). Catalysed by transaldolase: Q9L42_008370.
(8) D-Erythrose 4-phosphate + D-Xylulose 5-phosphate <=> D-Fructose 6-phosphate + D-Glyceraldehyde 3-phosphate. D-Fructose 6-phosphate + D-Glyceraldehyde 3-phosphate <=> D-Erythrose 4-phosphate + D-Xylulose 5-phosphate (R01067, EC 2.2.1.1). Catalysed by transketolase: tkt.
(9) D-Fructose 6-phosphate <=> alpha-D-Glucose 6-phosphate. alpha-D-Glucose 6-phosphate <=> D-Fructose 6-phosphate (R13199, EC 5.3.1.9). Catalysed by glucose-6-phosphate isomerase: pgi (Q9L42_002650), pgi (Q9L42_004005), pgi (Q9L42_013415).
(10) alpha-D-Glucose 6-phosphate <=> beta-D-Glucose 6-phosphate (R02739, EC 5.3.1.9). Catalysed by glucose-6-phosphate isomerase: pgi.

## Valine/isoleucine biosynthesis, pyruvate => valine / 2-oxobutanoate => isoleucine (module M00019, complete in this genome)
(1) Pyruvate <=> (S)-2-Acetolactate. (S)-2-Acetolactate + CO2 <=> 2 Pyruvate (R00226, EC 2.2.1.6). Catalysed by acetolactate synthase I/II/III large subunit: Q9L42_008935, Q9L42_013350; acetolactate synthase I/III small subunit: ilvN (Q9L42_008940).
(2) (S)-2-Acetolactate <=> 3-Hydroxy-3-methyl-2-oxobutanoic acid (R05071, EC 1.1.1.86). Catalysed by ketol-acid reductoisomerase: ilvC (Q9L42_008945).
(3) 3-Hydroxy-3-methyl-2-oxobutanoic acid => (R)-2,3-Dihydroxy-3-methylbutanoate. (R)-2,3-Dihydroxy-3-methylbutanoate + NADP+ <=> 3-Hydroxy-3-methyl-2-oxobutanoic acid + NADPH + H+ (R04440, EC 1.1.1.86). Catalysed by ketol-acid reductoisomerase: ilvC.
- Alternative to steps 2-3: (S)-2-Acetolactate => (R)-2,3-Dihydroxy-3-methylbutanoate. (R)-2,3-Dihydroxy-3-methylbutanoate + NADP+ <=> (S)-2-Acetolactate + NADPH + H+ (R04439, EC 1.1.1.86). Catalysed by ketol-acid reductoisomerase: ilvC.
(4) (R)-2,3-Dihydroxy-3-methylbutanoate <=> 3-Methyl-2-oxobutanoic acid. (R)-2,3-Dihydroxy-3-methylbutanoate <=> 3-Methyl-2-oxobutanoic acid + H2O (R04441, EC 4.2.1.9). Catalysed by dihydroxy-acid dehydratase: ilvD (Q9L42_015930).
(5) 3-Methyl-2-oxobutanoic acid <=> L-Valine. L-Valine + 2-Oxoglutarate <=> 3-Methyl-2-oxobutanoic acid + L-Glutamate (R01214, EC 2.6.1.42). Catalysed by branched-chain amino acid aminotransferase: Q9L42_002495.
(6) New starting compound: 2-Oxobutanoate <=> (S)-2-Aceto-2-hydroxybutanoate. Pyruvate + 2-Oxobutanoate <=> (S)-2-Aceto-2-hydroxybutanoate + CO2 (R08648, EC 2.2.1.6). Catalysed by acetolactate synthase I/II/III large subunit: Q9L42_008935, Q9L42_013350; acetolactate synthase I/III small subunit: ilvN.
(7) (S)-2-Aceto-2-hydroxybutanoate <=> (R)-3-Hydroxy-3-methyl-2-oxopentanoate (R05069, EC 1.1.1.86). Catalysed by ketol-acid reductoisomerase: ilvC.
(8) (R)-3-Hydroxy-3-methyl-2-oxopentanoate => (R)-2,3-Dihydroxy-3-methylpentanoate. (R)-2,3-Dihydroxy-3-methylpentanoate + NADP+ <=> (R)-3-Hydroxy-3-methyl-2-oxopentanoate + NADPH + H+ (R05068, EC 1.1.1.86). Catalysed by ketol-acid reductoisomerase: ilvC.
(9) (R)-2,3-Dihydroxy-3-methylpentanoate <=> (S)-3-Methyl-2-oxopentanoic acid. (R)-2,3-Dihydroxy-3-methylpentanoate <=> (S)-3-Methyl-2-oxopentanoic acid + H2O (R05070, EC 4.2.1.9). Catalysed by dihydroxy-acid dehydratase: ilvD.
(10) (S)-3-Methyl-2-oxopentanoic acid <=> L-Isoleucine. L-Isoleucine + 2-Oxoglutarate <=> (S)-3-Methyl-2-oxopentanoic acid + L-Glutamate (R02199, EC 2.6.1.42). Catalysed by branched-chain amino acid aminotransferase: Q9L42_002495.

## De novo purine biosynthesis, PRPP + glutamine => IMP (module M00048, complete in this genome)
(1) 5-Phospho-alpha-D-ribose 1-diphosphate + L-Glutamine <=> 5-Phosphoribosylamine. 5-Phosphoribosylamine + Diphosphate + L-Glutamate <=> L-Glutamine + 5-Phospho-alpha-D-ribose 1-diphosphate + H2O (R01072, EC 2.4.2.14). Catalysed by amidophosphoribosyltransferase: purF (Q9L42_011700).
(2) 5-Phosphoribosylamine <=> 5'-Phosphoribosylglycinamide. ATP + 5-Phosphoribosylamine + Glycine <=> ADP + Orthophosphate + 5'-Phosphoribosylglycinamide (R04144, EC 6.3.4.13). Catalysed by phosphoribosylamine---glycine ligase: purD (Q9L42_005840).
(3) 5'-Phosphoribosylglycinamide <=> 5'-Phosphoribosyl-N-formylglycinamide. Formate + ATP + 5'-Phosphoribosylglycinamide <=> ADP + Orthophosphate + 5'-Phosphoribosyl-N-formylglycinamide (R06974, EC 6.3.1.21). Catalysed by phosphoribosylglycinamide formyltransferase 2: purT (Q9L42_015565).
(4) 5'-Phosphoribosyl-N-formylglycinamide <=> 2-(Formamido)-N1-(5'-phosphoribosyl)acetamidine. ATP + 5'-Phosphoribosyl-N-formylglycinamide + L-Glutamine + H2O <=> ADP + Orthophosphate + 2-(Formamido)-N1-(5'-phosphoribosyl)acetamidine + L-Glutamate (R04463, EC 6.3.5.3). Catalysed by phosphoribosylformylglycinamidine synthase: purL (Q9L42_012330).
(5) 2-(Formamido)-N1-(5'-phosphoribosyl)acetamidine <=> Aminoimidazole ribotide. ATP + 2-(Formamido)-N1-(5'-phosphoribosyl)acetamidine <=> ADP + Orthophosphate + Aminoimidazole ribotide (R04208, EC 6.3.3.1). Catalysed by phosphoribosylformylglycinamidine cyclo-ligase: purM (Q9L42_018165).
(6) Aminoimidazole ribotide <=> 5-Carboxyamino-1-(5-phospho-D-ribosyl)imidazole. ATP + Aminoimidazole ribotide + HCO3- <=> ADP + Orthophosphate + 5-Carboxyamino-1-(5-phospho-D-ribosyl)imidazole (R07404, EC 6.3.4.18). Catalysed by 5-(carboxyamino)imidazole ribonucleotide synthase: Q9L42_014995.
(7) 5-Carboxyamino-1-(5-phospho-D-ribosyl)imidazole <=> 1-(5-Phospho-D-ribosyl)-5-amino-4-imidazolecarboxylate (R07405, EC 5.4.99.18). Catalysed by 5-(carboxyamino)imidazole ribonucleotide mutase: purE (Q9L42_014990).
(8) 1-(5-Phospho-D-ribosyl)-5-amino-4-imidazolecarboxylate <=> 1-(5'-Phosphoribosyl)-5-amino-4-(N-succinocarboxamide)-imidazole. ATP + 1-(5-Phospho-D-ribosyl)-5-amino-4-imidazolecarboxylate + L-Aspartate <=> ADP + Orthophosphate + 1-(5'-Phosphoribosyl)-5-amino-4-(N-succinocarboxamide)-imidazole (R04591, EC 6.3.2.6). Catalysed by phosphoribosylaminoimidazole-succinocarboxamide synthase: Q9L42_006085.
(9) 1-(5'-Phosphoribosyl)-5-amino-4-(N-succinocarboxamide)-imidazole <=> 1-(5'-Phosphoribosyl)-5-amino-4-imidazolecarboxamide. 1-(5'-Phosphoribosyl)-5-amino-4-(N-succinocarboxamide)-imidazole <=> Fumarate + 1-(5'-Phosphoribosyl)-5-amino-4-imidazolecarboxamide (R04559, EC 4.3.2.2). Catalysed by adenylosuccinate lyase: purB (Q9L42_015880).
(10) 1-(5'-Phosphoribosyl)-5-amino-4-imidazolecarboxamide <=> 1-(5'-Phosphoribosyl)-5-formamido-4-imidazolecarboxamide. 10-Formyltetrahydrofolate + 1-(5'-Phosphoribosyl)-5-amino-4-imidazolecarboxamide <=> Tetrahydrofolate + 1-(5'-Phosphoribosyl)-5-formamido-4-imidazolecarboxamide (R04560, EC 2.1.2.3). Catalysed by phosphoribosylaminoimidazolecarboxamide formyltransferase / IMP cyclohydrolase: purH (Q9L42_005845).
(11) 1-(5'-Phosphoribosyl)-5-formamido-4-imidazolecarboxamide <=> IMP. IMP + H2O <=> 1-(5'-Phosphoribosyl)-5-formamido-4-imidazolecarboxamide (R01127, EC 3.5.4.10). Catalysed by phosphoribosylaminoimidazolecarboxamide formyltransferase / IMP cyclohydrolase: purH.

## Heme biosynthesis, plants and bacteria, glutamate => heme (module M00121, complete in this genome)
(1) L-Glutamate <=> L-Glutamyl-tRNA(Glu). tRNA(Glu) + L-Glutamate + ATP <=> L-Glutamyl-tRNA(Glu) + Diphosphate + AMP (R05578, EC 6.1.1.17). Catalysed by glutamyl-tRNA synthetase: gltX (Q9L42_018390).
(2) L-Glutamyl-tRNA(Glu) <=> (S)-4-Amino-5-oxopentanoate. L-Glutamyl-tRNA(Glu) + NADPH + H+ <=> (S)-4-Amino-5-oxopentanoate + tRNA(Glu) + NADP+ (R04109, EC 1.2.1.70). Catalysed by glutamyl-tRNA reductase: hemA (Q9L42_001740).
(3) (S)-4-Amino-5-oxopentanoate <=> 5-Aminolevulinate. 5-Aminolevulinate <=> (S)-4-Amino-5-oxopentanoate (R02272, EC 5.4.3.8). Catalysed by glutamate-1-semialdehyde 2,1-aminomutase: hemL (Q9L42_006125).
(4) 5-Aminolevulinate <=> Porphobilinogen. 2 5-Aminolevulinate <=> Porphobilinogen + 2 H2O (R00036, EC 4.2.1.24). Catalysed by porphobilinogen synthase: hemB (Q9L42_007285).
(5) Porphobilinogen <=> Hydroxymethylbilane. 4 Porphobilinogen + H2O <=> Hydroxymethylbilane + 4 Ammonia (R00084, EC 2.5.1.61). Catalysed by hydroxymethylbilane synthase: hemC (Q9L42_007225).
(6) Hydroxymethylbilane <=> Uroporphyrinogen III. Hydroxymethylbilane <=> Uroporphyrinogen III + H2O (R03165, EC 4.2.1.75). Catalysed by uroporphyrinogen-III synthase: Q9L42_007230; uroporphyrinogen III methyltransferase / synthase: Q9L42_007235.
(7) Uroporphyrinogen III <=> Coproporphyrinogen III. Uroporphyrinogen III <=> Coproporphyrinogen III + 4 CO2 (R03197, EC 4.1.1.37). Catalysed by uroporphyrinogen decarboxylase: hemE (Q9L42_006540).
(8) Coproporphyrinogen III <=> Protoporphyrinogen IX. Coproporphyrinogen III + Oxygen <=> Protoporphyrinogen IX + 2 CO2 + 2 H2O (R03220, EC 1.3.3.3). Catalysed by coproporphyrinogen III oxidase: hemF (Q9L42_018010). Alternatively: Coproporphyrinogen III + 2 S-Adenosyl-L-methionine <=> Protoporphyrinogen IX + 2 CO2 + 2 L-Methionine + 2 5'-Deoxyadenosine (R06895, EC 1.3.98.3). Catalysed by oxygen-independent coproporphyrinogen III oxidase: hemN (Q9L42_014045).
(9) Protoporphyrinogen IX <=> Protoporphyrin. Protoporphyrinogen IX + 3 Acceptor <=> Protoporphyrin + 3 Reduced acceptor (R12605, EC 1.3.99.-). Catalysed by protoporphyrinogen IX oxidase: Q9L42_015845, hemJ (Q9L42_019650).
(10) Protoporphyrin <=> Heme. Protoporphyrin + Fe2+ <=> Heme + 2 H+ (R00310, EC 4.98.1.1). Catalysed by protoporphyrin/coproporphyrin ferrochelatase: hemH (Q9L42_015580).

## Histidine biosynthesis, PRPP => histidine (module M00026, complete in this genome)
(1) 5-Phospho-alpha-D-ribose 1-diphosphate <=> 1-(5-Phospho-D-ribosyl)-ATP. 1-(5-Phospho-D-ribosyl)-ATP + Diphosphate <=> ATP + 5-Phospho-alpha-D-ribose 1-diphosphate (R01071, EC 2.4.2.17). Catalysed by ATP phosphoribosyltransferase: hisG (Q9L42_007345); ATP phosphoribosyltransferase regulatory subunit: Q9L42_016670.
(2) 1-(5-Phospho-D-ribosyl)-ATP <=> Phosphoribosyl-AMP. 1-(5-Phospho-D-ribosyl)-ATP + H2O <=> Phosphoribosyl-AMP + Diphosphate (R04035, EC 3.6.1.31). Catalysed by phosphoribosyl-ATP pyrophosphohydrolase: Q9L42_004820.
(3) Phosphoribosyl-AMP <=> 5-(5-Phospho-D-ribosylaminoformimino)-1-(5-phosphoribosyl)-imidazole-4-carboxamide. Phosphoribosyl-AMP + H2O <=> 5-(5-Phospho-D-ribosylaminoformimino)-1-(5-phosphoribosyl)-imidazole-4-carboxamide (R04037, EC 3.5.4.19). Catalysed by phosphoribosyl-AMP cyclohydrolase: hisI (Q9L42_004675).
(4) 5-(5-Phospho-D-ribosylaminoformimino)-1-(5-phosphoribosyl)-imidazole-4-carboxamide <=> N-(5'-Phospho-D-1'-ribulosylformimino)-5-amino-1-(5''-phospho-D-ribosyl)-4-imidazolecarboxamide (R04640, EC 5.3.1.16). Catalysed by phosphoribosylformimino-5-aminoimidazole carboxamide ribotide isomerase: hisA (Q9L42_004685), Q9L42_015095.
(5) N-(5'-Phospho-D-1'-ribulosylformimino)-5-amino-1-(5''-phospho-D-ribosyl)-4-imidazolecarboxamide <=> D-erythro-1-(Imidazol-4-yl)glycerol 3-phosphate. N-(5'-Phospho-D-1'-ribulosylformimino)-5-amino-1-(5''-phospho-D-ribosyl)-4-imidazolecarboxamide + L-Glutamine <=> D-erythro-1-(Imidazol-4-yl)glycerol 3-phosphate + 1-(5'-Phosphoribosyl)-5-amino-4-imidazolecarboxamide + L-Glutamate (R04558, EC 4.3.2.10). Catalysed by imidazole glycerol-phosphate synthase subunit HisF: hisF (Q9L42_004680); imidazole glycerol-phosphate synthase subunit HisH: hisH (Q9L42_004690).
(6) D-erythro-1-(Imidazol-4-yl)glycerol 3-phosphate <=> 3-(Imidazol-4-yl)-2-oxopropyl phosphate. D-erythro-1-(Imidazol-4-yl)glycerol 3-phosphate <=> 3-(Imidazol-4-yl)-2-oxopropyl phosphate + H2O (R03457, EC 4.2.1.19). Catalysed by imidazoleglycerol-phosphate dehydratase: hisB (Q9L42_004695).
(7) 3-(Imidazol-4-yl)-2-oxopropyl phosphate <=> L-Histidinol phosphate. L-Histidinol phosphate + 2-Oxoglutarate <=> 3-(Imidazol-4-yl)-2-oxopropyl phosphate + L-Glutamate (R03243, EC 2.6.1.9). Catalysed by histidinol-phosphate aminotransferase: hisC (Q9L42_007335), hisC (Q9L42_015450).
(8) L-Histidinol phosphate <=> L-Histidinol. L-Histidinol phosphate + H2O <=> L-Histidinol + Orthophosphate (R03013, EC 3.1.3.15). Catalysed by histidinol-phosphatase: Q9L42_015950.
(9) L-Histidinol <=> L-Histidinal. L-Histidinol + NAD+ <=> L-Histidinal + NADH + H+ (R03012, EC 1.1.1.23). Catalysed by histidinol dehydrogenase: hisD (Q9L42_007340).
(10) L-Histidinal <=> L-Histidine. L-Histidinal + H2O + NAD+ <=> L-Histidine + NADH + H+ (R01163, EC 1.1.1.23). Catalysed by histidinol dehydrogenase: hisD.
